# De Novo Triacylglycerol Biosynthesis TG(20:1(11Z)/22:1(13Z)/22:2(13Z,16Z)) (SMP0067689, PW068699)

Organism: Mus musculus
Category: Metabolic

## Description
A triglyceride (TG, triacylglycerol, TAG, or triacylglyceride) is an ester derived from glycerol and three fatty acids. Triglycerides are the main constituents of body fat in humans and other animals, as well as vegetable fat. They are also present in the blood to enable the bidirectional transference of adipose fat and blood glucose from the liver, and are a major component of human skin oils (Wikipedia). De novo biosynthesis of triglycerides is also known as the phosphatidic acid pathway, and it is mainly associated with the liver and adipose tissue. All membrane-localized enzymes are coloured dark green in the image. First, dihydroxyacetone phosphate (or glycerone phosphate) from glycolysis is used by the cytosolic enzyme glycerol-3-phosphate dehydrogenase [NAD(+)] to synthesize sn-glycerol 3-phosphate. Second, the mitochondrial outer membrane enzyme glycerol-3-phosphate acyltransferase esterifies an acyl-group to the sn-1 position of sn-glycerol 3-phosphate to form 1-acyl-sn-glycerol 3-phosphate (lysophosphatidic acid or LPA). The next three steps are localized to the endoplasmic reticulum membrane. The enzyme 1-acyl-sn-glycerol-3-phosphate acyltransferase converts LPA into phosphatidic acid (1,2-diacyl-sn-glycerol 3-phosphate) by esterifying an acyl-group to the sn-2 position of the glycerol backbone. Next, magnesium-dependent phosphatidate phosphatase catalyzes the conversion of phosphatidic acid into diacylglycerol. Last, the enzyme diacylglycerol O-acyltransferase synthesizes triacylglycerol from diacylglycerol and a fatty acyl-CoA.

## Reactions
1. NADH + Dihydroxyacetone phosphate + Hydrogen Ion => NAD + Glycerol 3-phosphate; catalysed by Glycerol-3-phosphate dehydrogenase [NAD(+)], cytoplasmic (Gpd1)
2. Gondoyl-CoA + Glycerol 3-phosphate => Coenzyme A + LPA(20:1(11Z)/0:0); catalysed by Glycerol-3-phosphate acyltransferase 1, mitochondrial (Gpam)
3. Transport: LPA(20:1(11Z)/0:0) [Mitochondrial Outer Membrane] => LPA(20:1(11Z)/0:0) [Endoplasmic Reticulum Membrane]
4. LPA(20:1(11Z)/0:0) + Erucoyl-CoA => Coenzyme A + PA(20:1(11Z)/22:1(13Z)); catalysed by 1-acyl-sn-glycerol-3-phosphate acyltransferase beta (Agpat2)
5. Water + PA(20:1(11Z)/22:1(13Z)) => DG(20:1(11Z)/22:1(13Z)/0:0) + Phosphate; catalysed by Phosphatidate phosphatase LPIN1 (Lpin1)
6. Docosadienoyl-CoA + DG(20:1(11Z)/22:1(13Z)/0:0) => TG(20:1(11Z)/22:1(13Z)/22:2(13Z,16Z)) + Coenzyme A; catalysed by Diacylglycerol O-acyltransferase 1 (Dgat1)

## Linked pathways
Glycolysis via Dihydroxyacetone phosphate

## Proteins
Diacylglycerol O-acyltransferase 1 (Dgat1, Q9Z2A7); Glycerol-3-phosphate acyltransferase 1, mitochondrial (Gpam, Q61586); Phosphatidate phosphatase LPIN1 (Lpin1, Q91ZP3); 1-acyl-sn-glycerol-3-phosphate acyltransferase beta (Agpat2, Q8K3K7); Glycerol-3-phosphate dehydrogenase [NAD(+)], cytoplasmic (Gpd1, P13707)

## Metabolites
Coenzyme A; DG(20:1(11Z)/22:1(13Z)/0:0); Dihydroxyacetone phosphate; Docosadienoyl-CoA; Erucoyl-CoA; Glycerol 3-phosphate; Gondoyl-CoA; Hydrogen Ion; LPA(20:1(11Z)/0:0); NAD; NADH; PA(20:1(11Z)/22:1(13Z)); Phosphate; TG(20:1(11Z)/22:1(13Z)/22:2(13Z,16Z)); Water